One subsystem of EMBL GEMs Rickettsiella grylli, a genome-scale metabolic model of Rickettsiella grylli: 5 reactions and 4 genes.
The model file names no subsystems; reactions are grouped by the subsystem or pathway that their identifiers have in BiGG, VMH, KEGG or MetaCyc, so a group may be only a fragment of its pathway.

1. Alanine glyoxylate aminotransferase  irreversible, EC 2.6.1.44
   L-Alanine + Glyoxylate <-> Glycine + Pyruvate  (cytosol)

2. Glycine hydroxymethyltransferase, reversible, EC 2.1.2.1
   L-Serine + 5,6,7,8-Tetrahydrofolate <-> Glycine + H2O + 5,10-Methylenetetrahydrofolate  (cytosol)
   Genes: WP_006035675.1 or WP_006036015.1

3. Glycine C-acetyltransferase, EC 2.3.1.37
   Acetyl-CoA + Glycine <-> L-2-Amino-3-oxobutanoate + Coenzyme A  (cytosol)
   Genes: WP_006035464.1

4. D-serine deaminase, EC 4.3.1.18
   D-Serine -> Ammonium + Pyruvate  (cytosol)
   Genes: WP_006034844.1

5. L-serine deaminase, EC 4.3.1.19
   L-Serine -> Ammonium + Pyruvate  (cytosol)
   Genes: WP_006034844.1

Subsystem: Glycine and Serine Metabolism